Pathway: Monobactam biosynthesis - Wolbachia endosymbiont of Litomosoides sigmodontis
KEGG pathway wel00261
Organism: Wolbachia endosymbiont of Litomosoides sigmodontis (Prokaryotes > Bacteria > Alphaproteobacteria > Wolbachia)
Derived from the reference map by orthology, which does not show that the pathway is active here.
Class: Metabolism > Biosynthesis of other secondary metabolites

Monobactams are beta-lactam antibiotics containing a monocyclic beta-lactam nucleus, which is structurally different from penicillin and cephalosporin core structures with another fused ring. This diagram shows biosynthesis of nocardicin A, a naturally occurring monobactam, via the pentapeptide formed by condensation of L-4-hydroxyphenylglycine (L-pHPG), L-arginine and L-serine. Other naturally occurring monobactams are also shown but the biosynthetic pathway is not yet fully characterized. Sulfazecin and other 3-aminomonobactamic acid derivatives are derived from serine or threonine, and tabtoxinine-beta-lactam is a phytotoxin. Aztreonam, a synthetic monobactam originally isolated as SQ 26,180 from Chromobacterium violaceum, is the first clinically used monobactam.

Reactions
- L-Aspartate => 4-Phospho-L-aspartate. ATP + L-Aspartate <=> ADP + 4-Phospho-L-aspartate (R00480, EC 2.7.2.4). Catalysed by aspartate kinase: GOY07_00335.
- Pyruvate + L-Aspartate 4-semialdehyde => (2S,4S)-4-Hydroxy-2,3,4,5-tetrahydrodipicolinate. L-Aspartate 4-semialdehyde + Pyruvate <=> (2S,4S)-4-Hydroxy-2,3,4,5-tetrahydrodipicolinate + H2O (R10147, EC 4.3.3.7). Catalysed by 4-hydroxy-tetrahydrodipicolinate synthase: GOY07_03365.
- (2S,4S)-4-Hydroxy-2,3,4,5-tetrahydrodipicolinate => 2,3,4,5-Tetrahydrodipicolinate. 2,3,4,5-Tetrahydrodipicolinate + NAD+ + H2O <=> (2S,4S)-4-Hydroxy-2,3,4,5-tetrahydrodipicolinate + NADH + H+ (R04198, EC 1.17.1.8). Catalysed by 4-hydroxy-tetrahydrodipicolinate reductase: GOY07_01960.
- (2S,4S)-4-Hydroxy-2,3,4,5-tetrahydrodipicolinate => 2,3,4,5-Tetrahydrodipicolinate. 2,3,4,5-Tetrahydrodipicolinate + NADP+ + H2O <=> (2S,4S)-4-Hydroxy-2,3,4,5-tetrahydrodipicolinate + NADPH + H+ (R04199, EC 1.17.1.8). Catalysed by 4-hydroxy-tetrahydrodipicolinate reductase: GOY07_01960.

Other genes on the map
- GOY07_00065: aspartate-semialdehyde dehydrogenase [K00133; EC 1.2.1.11]
